Pathway: Protein export - Limnohabitans sp. 103DPR2
KEGG pathway lim03060
Organism: Limnohabitans sp. 103DPR2 (Prokaryotes > Bacteria > Betaproteobacteria > Limnohabitans)
Projected from a reference pathway through KEGG orthologs, so not all of it need apply to this organism.
Class: Genetic Information Processing > Folding, sorting and degradation

## Genes
  secY (L103DPR2_00474): Protein translocase subunit SecY [K03076]
  secE (L103DPR2_00497): Protein translocase subunit SecE [K03073]
  secG (L103DPR2_01363): Protein-export membrane protein SecG [K03075]
  secD (L103DPR2_00214): Protein translocase subunit SecD [K03072]
  secF (L103DPR2_00213): Protein-export membrane protein SecF [K03074]
  L103DPR2_00215: preprotein translocase subunit YajC [K03210]
  yidC (L103DPR2_00227): Membrane protein insertase YidC [K03217]
  secA (L103DPR2_00758): Protein translocase subunit SecA [K03070; EC 7.4.2.8]
  secB (L103DPR2_00820): Protein-export protein SecB [K03071]
  ffh (L103DPR2_02723): Signal recognition particle protein [K03106; EC 3.6.5.4]
  ftsY (L103DPR2_02514): Signal recognition particle receptor FtsY [K03110]
  tatA (L103DPR2_00745): Sec-independent protein translocase protein TatA [K03116]
  tatB (L103DPR2_00746): Sec-independent protein translocase protein TatB [K03117]
  tatC (L103DPR2_00747): Sec-independent protein translocase protein TatC [K03118]
  lepB (L103DPR2_02425): Signal peptidase I [K03100; EC 3.4.21.89]
  lspA (L103DPR2_02497): Lipoprotein signal peptidase [K03101; EC 3.4.23.36]
